B_hansenii (behzadk/ParaGEM): Carbohydrates and related molecules
Organism: an organism or community that the file does not name
5 reactions and 3 genes.
The model file names no subsystems; reactions are grouped by the subsystem or pathway that their identifiers have in BiGG, VMH, KEGG or MetaCyc, so a group may be only a fragment of its pathway.

1. Arabinose reductase, EC 1.1.1.2, 1.1.1.21
   L-Arabinose + H+ + NADPH ⇌ NADP+ + L Arabinitol  (cytosol)
   Genes: EEX21733_1

2. FORAMD, EC 3.5.1.49
   H2O + Formamide → Formate + Ammonium  (cytosol)

3. Methyl cis aconitase
   2-Methylcitrate ⇌ Methylisocitrate  (cytosol)

4. Maltodextrin glucosidase  dextrin
   2 H2O + Dextrin → 2 D-Glucose  (cytosol)
   Genes: EEX20834_1

5. B phosphoglucomutase, EC 5.4.2.6
   Beta D glucose 6 phosphate ⇌ Beta D Glucose 1 phosphate  (cytosol)
   Genes: EEX21591_1